methylerythritol phosphate pathway I in Isoalcanivorax pacificus
Subsystem of Alcanivorax-pacificus (paromita98/RECONSTRUCTION-OF-GENOME-SCALE-METABOLIC-MODEL), a genome-scale metabolic model of Isoalcanivorax pacificus. It holds 13 reactions and 5 genes.

- CTP + 2-C-methyl-D-erythritol4-phosphate <=> PPi + 4--cytidine5-diphospho-2-C-methyl-D-erythritol in the cytosol. CTP: 2-C-Methyl-D-erythritol 4-phosphate cytidylyltransferase (EC 2.7.7.60), no gene assigned.
- ATP + 4--cytidine5-diphospho-2-C-methyl-D-erythritol => H+ + ADP + 2-phospho-4--cytidine5-diphospho-2-C-methyl-D-erythritol in the cytosol. ATP:4-(Cytidine 5'-diphospho)-2-C-methyl-D-erythritol 2-phosphotransferase (EC 2.7.1.148), encoded by NZ_CP004387_1_2988807_2989637.
- 2-phospho-4--cytidine5-diphospho-2-C-methyl-D-erythritol => CMP + 2-C-methyl-D-erythritol2-4-cyclodiphosphate in the cytosol. 2-Phospho-4-(cytidine 5'-diphospho)-2-C-methyl-D-erythritol CMP-lyase (cyclizing) (EC 4.6.1.12), no gene assigned.
- H+ + NADH + 2-C-methyl-D-erythritol2-4-cyclodiphosphate => H2O + NAD + 1-Hydroxy-2-methyl-2-butenyl 4-diphosphate in the cytosol. 2C-methyl-D-erythritol 2,4 cyclodiphosphate dehydratase (EC 1.17.7.3), encoded by NZ_CP004387_1_797669_798733.
- H+ + NADPH + 1-Hydroxy-2-methyl-2-butenyl 4-diphosphate => H2O + NADP + Isopentenyldiphosphate in the cytosol. isopentenyl-diphosphate:NAD(P)+ oxidoreductase (EC 1.17.7.4, 1.17.1.2), encoded by NZ_CP004387_1_684376_685305.
- Isopentenyldiphosphate <=> DMAPP in the cytosol. Isopentenyl-diphosphate delta3-delta2-isomerase (EC 5.3.3.2), no gene assigned.
- H2O + NAD + DMAPP => H+ + NADH + 1-Hydroxy-2-methyl-2-butenyl 4-diphosphate in the cytosol. 1-hydroxy-2-methyl-2-(E)-butenyl 4-diphosphate reductase (dmpp) (EC 1.17.7.4, 1.17.1.2), encoded by NZ_CP004387_1_684376_685305.
- H+ + NADPH + 1-Hydroxy-2-methyl-2-butenyl 4-diphosphate => H2O + NADP + DMAPP in the cytosol. dimethyallyl diphosphate:NADP+ oxidoreductase (EC 1.17.7.4, 1.17.1.2), encoded by NZ_CP004387_1_684376_685305.
- H+ + NADH + 1-Hydroxy-2-methyl-2-butenyl 4-diphosphate => H2O + NAD + Isopentenyldiphosphate in the cytosol. isopentenyl-diphosphate:NAD+ oxidoreductase (EC 1.17.7.4, 1.17.1.2), encoded by NZ_CP004387_1_684376_685305.
- 2 H+ + 2-C-methyl-D-erythritol2-4-cyclodiphosphate + 2 Reducedferredoxin => H2O + 1-Hydroxy-2-methyl-2-butenyl 4-diphosphate + 2 Oxidizedferredoxin in the cytosol. (E)-4-hydroxy-3-methylbut-2-enyl-diphosphate synthase (EC 1.17.7.3), encoded by NZ_CP004387_1_797669_798733.
- H+ + Pyruvate + Glyceraldehyde3-phosphate => CO2 + 1-deoxy-D-xylulose5-phosphate in the cytosol. 1-Deoxy-D-xylulose-5-phosphate pyruvate-lyase (carboxylating) (EC 2.2.1.7, 4.1.3.37), encoded by NZ_CP004387_1_3491152_3493035.
- NADP + 2-C-methyl-D-erythritol4-phosphate <=> H+ + NADPH + 1-deoxy-D-xylulose5-phosphate in the cytosol. 1-Deoxy-D-xylulose-5-phosphate isomeroreductase (EC 1.1.1.267), encoded by NZ_CP004387_1_2743071_2742019.
- Isopentenyl phosphate <=> DMAP in the cytosol. Isopentenyl phosphate isomerase (EC 5.3.3.2), no gene assigned.

Genes: NZ_CP004387_1_2988807_2989637, NZ_CP004387_1_3491152_3493035, NZ_CP004387_1_2743071_2742019, NZ_CP004387_1_684376_685305, NZ_CP004387_1_797669_798733